Path2Models BMID000000140743: Fatty acid degradation
Organism: Cellulomonas flavigena (strain ATCC 482 / DSM 20109 / NCIB 8073 / NRS 134)
19 reactions and 18 genes.
The model assigns no subsystems; reactions are grouped by the KEGG pathway of their KEGG reaction, so a group may be only a fragment of its pathway. Arrows are two-way because the pipeline did not curate directions.

reaction | equation | compartment | EC | gene rule | PMID
butanoyl-CoA:acetyl-CoA C-butanoyltransferase | CoA + 3-oxohexanoyl-CoA <=> acetyl-CoA(4-) + butanoyl-CoA | intracellular | 2.3.1.155, 2.3.1.16, 2.3.1.9 | Cfla_2937 or Cfla_1725 | -
Hexanoyl-CoA:acetyl-CoA C-acyltransferase | CoA + 3-oxooctanoyl-CoA <=> acetyl-CoA(4-) + hexanoyl-CoA | intracellular | 2.3.1.155, 2.3.1.16, 2.3.1.9 | Cfla_1725 | -
Octanoyl-CoA:acetyl-CoA C-acyltransferase | CoA + 3-oxodecanoyl-CoA <=> acetyl-CoA(4-) + octanoyl-CoA(4-) | intracellular | 2.3.1.155, 2.3.1.16, 2.3.1.9 | Cfla_1725 | -
Decanoyl-CoA:acetyl-CoA C-acyltransferase | CoA + 3-oxolauroyl-CoA <=> acetyl-CoA(4-) + decanoyl-CoA | intracellular | 2.3.1.155, 2.3.1.16, 2.3.1.9 | Cfla_1725 | -
Lauroyl-CoA:acetyl-CoA C-acyltransferase | CoA + 3-oxotetradecanoyl-CoA <=> acetyl-CoA(4-) + lauroyl-CoA(4-) | intracellular | 2.3.1.155, 2.3.1.16, 2.3.1.9 | Cfla_1725 | -
myristoyl-CoA:acetylCoA C-myristoyltransferase | CoA + 3-oxopalmitoyl-CoA(4-) <=> acetyl-CoA(4-) + myristoyl-CoA(4-) | intracellular | 2.3.1.155, 2.3.1.16, 2.3.1.9 | Cfla_1725 | -
Acetyl-CoA:acetyl-CoA C-acetyltransferase | CoA + acetoacetyl-CoA(4-) <=> 2 acetyl-CoA(4-) | intracellular | 2.3.1.16, 2.3.1.9 | Cfla_2937 | -
Tetradecanoyl-CoA:(acceptor) 2,3-oxidoreductase | H(+) + myristoyl-CoA(4-) + FAD <=> H(+) + FADH2 + trans-tetradec-2-enoyl-CoA | intracellular | 1.3.3.6, 1.3.8.7, 1.3.8.8, 1.3.8.9, 1.3.99.-, 1.3.99.13, 1.3.99.3 | Cfla_2935 | -
Lauroyl-CoA:(acceptor) 2,3-oxidoreductase | H(+) + lauroyl-CoA(4-) + FAD <=> H(+) + FADH2 + trans-dodec-2-enoyl-CoA(4-) | intracellular | 1.3.3.6, 1.3.8.7, 1.3.8.8, 1.3.99.-, 1.3.99.13, 1.3.99.3 | Cfla_2935 | -
Decanoyl-CoA:(acceptor) 2,3-oxidoreductase | H(+) + FADH2 + trans-dec-2-enoyl-CoA <=> H(+) + decanoyl-CoA + FAD | intracellular | 1.3.3.6, 1.3.8.7, 1.3.8.8, 1.3.99.-, 1.3.99.13, 1.3.99.3 | Cfla_2935 | -
Octanoyl-CoA:oxygen 2-oxidoreductase | H(+) + octanoyl-CoA(4-) + FAD <=> H(+) + FADH2 + trans-oct-2-enoyl-CoA | intracellular | 1.3.3.6, 1.3.8.7, 1.3.8.8, 1.3.99.-, 1.3.99.13, 1.3.99.3 | Cfla_2935 | -
Hexanoyl-CoA:(acceptor) 2,3-oxidoreductase | H(+) + FADH2 + trans-hex-2-enoyl-CoA <=> H(+) + hexanoyl-CoA + FAD | intracellular | 1.3.3.6, 1.3.8.1, 1.3.8.7, 1.3.8.8, 1.3.99.-, 1.3.99.13, 1.3.99.2, 1.3.99.3 | Cfla_2935 | -
Butanoyl-CoA:oxygen 2-oxidoreductase | H(+) + crotonoyl-CoA(4-) + FADH2 <=> H(+) + butanoyl-CoA + FAD | intracellular | 1.3.3.6, 1.3.8.1, 1.3.8.7, 1.3.99.-, 1.3.99.2, 1.3.99.3 | Cfla_2935 | -
Palmitate:CoA ligase (AMP-forming) | diphosphate(3-) + AMP + palmitoyl-CoA <=> palmitate + CoA + ATP | intracellular | 6.2.1.12, 6.2.1.3 | Cfla_1185 or Cfla_1398 or Cfla_2070 | -
Palmitoyl-CoA:oxygen 2-oxidoreductase | H(+) + palmitoyl-CoA + FAD <=> H(+) + FADH2 + (E)-hexadec-2-enoyl-CoA | intracellular | 1.3.3.6, 1.3.8.7, 1.3.8.8, 1.3.8.9, 1.3.99.-, 1.3.99.13, 1.3.99.3 | Cfla_2935 | -
(S)-3-Hydroxybutanoyl-CoA hydro-lyase | H2O + crotonoyl-CoA(4-) <=> (S)-3-hydroxybutanoyl-CoA(4-) | intracellular | 4.2.1.-, 4.2.1.116, 4.2.1.17, 4.2.1.55 | MetaCyc_GHDJ_1751_MONOMER | -
(S)-Hydroxydecanoyl-CoA hydro-lyase | H2O + trans-dec-2-enoyl-CoA <=> (S)-3-hydroxydecanoyl-CoA | intracellular | 4.2.1.17, 4.2.1.74 | - | -
primary_alcohol:NAD+ oxidoreductase | H(+) + NADH(2-) + aldehyde <=> NAD(+) + a primary alcohol | intracellular | 1.1.1.1, 1.1.1.71 | Cfla_1049 or Cfla_2836 or MetaCyc_GHDJ_615_MONOMER or MetaCyc_GHDJ_675_MONOMER or MetaCyc_GHDJ_1434_MONOMER or MetaCyc_GHDJ_1664_MONOMER or MetaCyc_GHDJ_2179_MONOMER or MetaCyc_GHDJ_3534_MONOMER | -
Aldehyde:NAD+ oxidoreductase | H2O + aldehyde + NAD(+) <=> 2 H(+) + NADH(2-) + fatty acid anion | intracellular | 1.2.1.3, 1.2.1.5 | MetaCyc_GHDJ_1519_MONOMER or MetaCyc_GHDJ_2484_MONOMER or MetaCyc_GHDJ_2621_MONOMER | -

Genes: Cfla_2937, Cfla_1725, Cfla_1049, Cfla_2836, MetaCyc_GHDJ_615_MONOMER, MetaCyc_GHDJ_675_MONOMER, MetaCyc_GHDJ_1434_MONOMER, MetaCyc_GHDJ_1664_MONOMER, MetaCyc_GHDJ_2179_MONOMER, MetaCyc_GHDJ_3534_MONOMER, Cfla_1185, Cfla_1398, Cfla_2070, Cfla_2935, MetaCyc_GHDJ_1751_MONOMER, MetaCyc_GHDJ_1519_MONOMER, MetaCyc_GHDJ_2484_MONOMER, MetaCyc_GHDJ_2621_MONOMER